Transport, periplasmatic in Escherichia coli p0305293 10 (part 3 of 6)
Subsystem of AGORA2 Escherichia coli p0305293 10, a genome-scale metabolic model of Escherichia coli p0305293 10, version 2.01. It holds 1143 reactions.

375. crotonobetaine diffusion extracellular to periplasm (CTBTtex)
   crotonobetaine [extracellular space] <=> crotonobetaine [periplasm]

376. Crotonobetaine transport, periplasmatic (CTBTtpp)
   crotonobetaine [cytosol] => crotonobetaine [periplasm]

377. Cu2+ diffusion extracellular to periplasm (CU2tex)
   Cu2+ [extracellular space] <=> Cu2+ [periplasm]

378. Copper transport via ABC system, periplasmatic (Cuabcpp)
   ATP [cytosol] + Cu2+ [periplasm] + Water [cytosol] => ADP [cytosol] + Cu2+ [cytosol] + proton [cytosol] + hydrogenphosphate [cytosol]

379. Copper export via ATPase, periplasmatic (Cut1pp)
   ATP [cytosol] + Cu2+ [cytosol] + Water [cytosol] => ADP [cytosol] + Cu2+ [periplasm] + proton [cytosol] + hydrogenphosphate [cytosol]

380. cerivastatin-M1-glucuronide diffusion extracellular to periplasm (CVM1GLUCtex)
   cerivastatin-M1-glucuronide [extracellular space] <=> cerivastatin-M1-glucuronide [periplasm]

381. Glucuronate transport in via proton symport cerivastatin-M1-glucuronide, periplasmatic (CVM1GLUCt2pp)
   cerivastatin-M1-glucuronide [periplasm] + proton [periplasm] => cerivastatin-M1-glucuronide [cytosol] + proton [cytosol]

382. cerivastatin-M23-glucuronide diffusion extracellular to periplasm (CVM23GLUCtex)
   cerivastatin-M23-glucuronide [extracellular space] <=> cerivastatin-M23-glucuronide [periplasm]

383. Glucuronate transport in via proton symport cerivastatin-M23-glucuronide, periplasmatic (CVM23GLUCt2pp)
   cerivastatin-M23-glucuronide [periplasm] + proton [periplasm] => cerivastatin-M23-glucuronide [cytosol] + proton [cytosol]

384. Cyanate diffusion extracellular to periplasm (CYNTtex)
   Cyanate [extracellular space] <=> Cyanate [periplasm]

385. Cyanate transport via proton symport, periplasmatic (CYNTt2pp)
   Cyanate [periplasm] + proton [periplasm] => Cyanate [cytosol] + proton [cytosol]

386. Cytidine diffusion extracellular to periplasm (CYTDtex)
   Cytidine [extracellular space] <=> Cytidine [periplasm]

387. cytidine transport in via proton symport, periplasmatic (CYTDt2pp)
   Cytidine [periplasm] + proton [periplasm] => Cytidine [cytosol] + proton [cytosol]

388. Cytidine Transport in via Sodium Symport, periplasmatic (CYTDt4pp)
   Cytidine [periplasm] + Sodium [periplasm] => Cytidine [cytosol] + Sodium [cytosol]

389. Clonazepam diffusion extracellular to periplasm (CZPtex)
   Clonazepam [extracellular space] <=> Clonazepam [periplasm]

390. Deaminated Amiodarone Glucuronide (M14) diffusion extracellular to periplasm (DAA_GLCtex)
   Deaminated Amiodarone Glucuronide (M14) [extracellular space] <=> Deaminated Amiodarone Glucuronide (M14) [periplasm]

391. Glucuronate transport in via proton symport Deaminated Amiodarone Glucuronide (M14), periplasmatic (DAA_GLCt2pp)
   Deaminated Amiodarone Glucuronide (M14) [periplasm] + proton [periplasm] => Deaminated Amiodarone Glucuronide (M14) [cytosol] + proton [cytosol]

392. beta-glucuronidase reaction product export Deaminated Amiodarone (M5), periplasmatic (DAAtepp)
   Deaminated Amiodarone (M5) [cytosol] => Deaminated Amiodarone (M5) [periplasm]

393. Deaminated Amiodarone (M5) diffusion extracellular to periplasm (DAAtex)
   Deaminated Amiodarone (M5) [extracellular space] <=> Deaminated Amiodarone (M5) [periplasm]

394. 2-deoxyadenosine diffusion extracellular to periplasm (DAD_2tex)
   2-deoxyadenosine [extracellular space] <=> 2-deoxyadenosine [periplasm]

395. deoxyadenosine transport in via proton symport reversible, periplasmatic (DADNt2rpp)
   2-deoxyadenosine [periplasm] + proton [periplasm] <=> 2-deoxyadenosine [cytosol] + proton [cytosol]

396. Diclofenac Acyl Glucuronide diffusion extracellular to periplasm (DCF_GLCtex)
   Diclofenac Acyl Glucuronide [extracellular space] <=> Diclofenac Acyl Glucuronide [periplasm]

397. Glucuronate transport in via proton symport Diclofenac Acyl Glucuronide, periplasmatic (DCF_GLCt2pp)
   Diclofenac Acyl Glucuronide [periplasm] + proton [periplasm] => Diclofenac Acyl Glucuronide [cytosol] + proton [cytosol]

398. beta-glucuronidase reaction product export Diclofenac, periplasmatic (DCFtepp)
   Diclofenac [cytosol] => Diclofenac [periplasm]

399. Diclofenac diffusion extracellular to periplasm (DCFtex)
   Diclofenac [extracellular space] <=> Diclofenac [periplasm]

400. Deoxycytidine diffusion extracellular to periplasm (DCYTtex)
   Deoxycytidine [extracellular space] <=> Deoxycytidine [periplasm]

401. deoxycytidine transport in via proton symport reversible, periplasmatic (DCYTt2rpp)
   Deoxycytidine [periplasm] + proton [periplasm] <=> Deoxycytidine [cytosol] + proton [cytosol]

402. Di-N-Desethylamiodarone Glucuronide Conjugate (DDEA_Glc)  diffusion extracellular to periplasm (DDEA_GLCtex)
   Di-N-Desethylamiodarone Glucuronide Conjugate (DDEA_Glc) [extracellular space] <=> Di-N-Desethylamiodarone Glucuronide Conjugate (DDEA_Glc) [periplasm]

403. Glucuronate transport in via proton symport Di-N-Desethylamiodarone Glucuronide Conjugate (DDEA_Glc), periplasmatic (DDEA_GLCt2pp)
   Di-N-Desethylamiodarone Glucuronide Conjugate (DDEA_Glc) [periplasm] + proton [periplasm] => Di-N-Desethylamiodarone Glucuronide Conjugate (DDEA_Glc) [cytosol] + proton [cytosol]

404. beta-glucuronidase reaction product export Di-N-Desethylamiodarone (DDEA), periplasmatic (DDEAtepp)
   Di-N-Desethylamiodarone (DDEA) [cytosol] => Di-N-Desethylamiodarone (DDEA) [periplasm]

405. Di-N-Desethylamiodarone (DDEA)  diffusion extracellular to periplasm (DDEAtex)
   Di-N-Desethylamiodarone (DDEA) [extracellular space] <=> Di-N-Desethylamiodarone (DDEA) [periplasm]

406. Desmethylastemozole Glucuronide diffusion extracellular to periplasm (DES_ASTZL_GLCtex)
   Desmethylastemozole Glucuronide [extracellular space] <=> Desmethylastemozole Glucuronide [periplasm]

407. Glucuronate transport in via proton symport Desmethylastemozole Glucuronide, periplasmatic (DES_ASTZL_GLCt2pp)
   Desmethylastemozole Glucuronide [periplasm] + proton [periplasm] => Desmethylastemozole Glucuronide [cytosol] + proton [cytosol]

408. beta-glucuronidase reaction product export Desmethylastemizole, periplasmatic (DES_ASTZLtepp)
   Desmethylastemizole [cytosol] => Desmethylastemizole [periplasm]

409. Desmethylastemizole diffusion extracellular to periplasm (DES_ASTZLtex)
   Desmethylastemizole [extracellular space] <=> Desmethylastemizole [periplasm]

410. Gemcitabine diffusion extracellular to periplasm (DFDCYTDtex)
   Gemcitabine [extracellular space] <=> Gemcitabine [periplasm]

411. Cytidine Deaminase (Gemcitabine), periplasmatic (DFDCYTDDepp)
   Gemcitabine + Water + proton => 2,2-Difluorodeoxyuridine + Ammonium  (periplasm)

412. 2,2-Difluorodeoxyuridine diffusion extracellular to periplasm (DFDURItex)
   2,2-Difluorodeoxyuridine [extracellular space] <=> 2,2-Difluorodeoxyuridine [periplasm]

413. Deoxyguanosine diffusion extracellular to periplasm (DGSNtex)
   Deoxyguanosine [extracellular space] <=> Deoxyguanosine [periplasm]

414. deoxyguanosine transport in via proton symport, periplasmatic (DGSNt2pp)
   Deoxyguanosine [periplasm] + proton [periplasm] => Deoxyguanosine [cytosol] + proton [cytosol]

415. 5,6-Dihydro-5-fluorouracil diffusion extracellular to periplasm (DH5FURAtex)
   5,6-Dihydro-5-fluorouracil [extracellular space] <=> 5,6-Dihydro-5-fluorouracil [periplasm]

416. 5,6-Dihydro 5-Fluoro Uracil Transport via Faciliated Diffusion, periplasmatic (DH5FURAtpp)
   5,6-Dihydro-5-fluorouracil [periplasm] <=> 5,6-Dihydro-5-fluorouracil [cytosol]

417. 2,3-dihydroxicinnamic acid diffusion extracellular to periplasm (DHCINNMtex)
   2,3-dihydroxicinnamic acid [extracellular space] <=> 2,3-dihydroxicinnamic acid [periplasm]

418. 2,3-dihydroxicinnamic acid transport in via proton symport reversible, periplasmatic (DHCINNMt2rpp)
   2,3-dihydroxicinnamic acid [periplasm] + proton [periplasm] <=> 2,3-dihydroxicinnamic acid [cytosol] + proton [cytosol]

419. 3-(2,3-Dihydroxyphenyl)propanoate diffusion extracellular to periplasm (DHPPPNtex)
   3-(2,3-Dihydroxyphenyl)propanoate [extracellular space] <=> 3-(2,3-Dihydroxyphenyl)propanoate [periplasm]

420. 3-(2,3-Dihydroxyphenyl)propanoate transport in via proton symport reversible, periplasmatic (DHPPPNt2rpp)
   3-(2,3-Dihydroxyphenyl)propanoate [periplasm] + proton [periplasm] <=> 3-(2,3-Dihydroxyphenyl)propanoate [cytosol] + proton [cytosol]

421. Digoxin 16-Glucuronide diffusion extracellular to periplasm (DIGOXIN_GLCtex)
   Digoxin 16-Glucuronide [extracellular space] <=> Digoxin 16-Glucuronide [periplasm]

422. Glucuronate transport in via proton symport Digoxin 16-Glucuronide, periplasmatic (DIGOXIN_GLCt2pp)
   Digoxin 16-Glucuronide [periplasm] + proton [periplasm] => Digoxin 16-Glucuronide [cytosol] + proton [cytosol]

423. beta-glucuronidase reaction product export Digoxin, periplasmatic (DIGOXINtepp)
   Digoxin [cytosol] => Digoxin [periplasm]

424. Digoxin diffusion extracellular to periplasm (DIGOXINtex)
   Digoxin [extracellular space] <=> Digoxin [periplasm]

425. Deoxyinosine diffusion extracellular to periplasm (DINtex)
   Deoxyinosine [extracellular space] <=> Deoxyinosine [periplasm]

426. deoxyinosine transport in via proton symport, periplasmatic (DINSt2pp)
   Deoxyinosine [periplasm] + proton [periplasm] => Deoxyinosine [cytosol] + proton [cytosol]

427. Deleobuvir Glucuronide diffusion extracellular to periplasm (DLB_GLCtex)
   Deleobuvir Glucuronide [extracellular space] <=> Deleobuvir Glucuronide [periplasm]

428. Glucuronate transport in via proton symport Deleobuvir Glucuronide, periplasmatic (DLB_GLCt2pp)
   Deleobuvir Glucuronide [periplasm] + proton [periplasm] => Deleobuvir Glucuronide [cytosol] + proton [cytosol]

429. beta-glucuronidase reaction product export Deleobuvir, periplasmatic (DLBtepp)
   Deleobuvir [cytosol] => Deleobuvir [periplasm]

430. Deleobuvir diffusion extracellular to periplasm (DLBtex)
   Deleobuvir [extracellular space] <=> Deleobuvir [periplasm]

431. Dimethylamine diffusion extracellular to periplasm (DMAtex)
   Dimethylamine [extracellular space] <=> Dimethylamine [periplasm]

432. Dimethylamine transport via proton symport, reversible, periplasmatic (DMAt2rpp)
   Dimethylamine [periplasm] + proton [periplasm] <=> Dimethylamine [cytosol] + proton [cytosol]

433. Dimethyl sulfoxide diffusion extracellular to periplasm (DMSOtex)
   Dimethyl sulfoxide [extracellular space] <=> Dimethyl sulfoxide [periplasm]

434. Dimethyl sulfide diffusion extracellular to periplasm (DMStex)
   Dimethyl sulfide [extracellular space] <=> Dimethyl sulfide [periplasm]

435. beta-glucuronidase reaction product export 5-O-Desmethyl Donepezil, periplasmatic (DNPZ_5DEStepp)
   5-O-Desmethyl Donepezil [cytosol] => 5-O-Desmethyl Donepezil [periplasm]

436. 5-O-Desmethyl Donepezil diffusion extracellular to periplasm (DNPZ_5DEStex)
   5-O-Desmethyl Donepezil [extracellular space] <=> 5-O-Desmethyl Donepezil [periplasm]

437. beta-glucuronidase reaction product export 6-O-Desmethyldonepezil, periplasmatic (DNPZ_6DEStepp)
   6-O-Desmethyldonepezil [cytosol] => 6-O-Desmethyldonepezil [periplasm]

438. 6-O-Desmethyldonepezil diffusion extracellular to periplasm (DNPZ_6DEStex)
   6-O-Desmethyldonepezil [extracellular space] <=> 6-O-Desmethyldonepezil [periplasm]

439. Donepezil Metabolite M11 diffusion extracellular to periplasm (DNPZ_M11tex)
   Donepezil Metabolite M11 [extracellular space] <=> Donepezil Metabolite M11 [periplasm]

440. Glucuronate transport in via proton symport Donepezil Metabolite M11, periplasmatic (DNPZ_M11t2pp)
   Donepezil Metabolite M11 [periplasm] + proton [periplasm] => Donepezil Metabolite M11 [cytosol] + proton [cytosol]

441. Donepezil Metabolite M12 diffusion extracellular to periplasm (DNPZ_M12tex)
   Donepezil Metabolite M12 [extracellular space] <=> Donepezil Metabolite M12 [periplasm]

442. Glucuronate transport in via proton symport Donepezil Metabolite M12, periplasmatic (DNPZ_M12t2pp)
   Donepezil Metabolite M12 [periplasm] + proton [periplasm] => Donepezil Metabolite M12 [cytosol] + proton [cytosol]

443. Donepezil Metabolite M13 diffusion extracellular to periplasm (DNPZ_M13tex)
   Donepezil Metabolite M13 [extracellular space] <=> Donepezil Metabolite M13 [periplasm]

444. Glucuronate transport in via proton symport Donepezil Metabolite M13, periplasmatic (DNPZ_M13t2pp)
   Donepezil Metabolite M13 [periplasm] + proton [periplasm] => Donepezil Metabolite M13 [cytosol] + proton [cytosol]

445. Donepezil Metabolite M14 diffusion extracellular to periplasm (DNPZ_M14tex)
   Donepezil Metabolite M14 [extracellular space] <=> Donepezil Metabolite M14 [periplasm]

446. Glucuronate transport in via proton symport Donepezil Metabolite M14, periplasmatic (DNPZ_M14t2pp)
   Donepezil Metabolite M14 [periplasm] + proton [periplasm] => Donepezil Metabolite M14 [cytosol] + proton [cytosol]

447. beta-glucuronidase reaction product export Donepezil Metabolite M9, periplasmatic (DNPZ_M9tepp)
   Donepezil Metabolite M9 [cytosol] => Donepezil Metabolite M9 [periplasm]

448. Donepezil Metabolite M9 diffusion extracellular to periplasm (DNPZ_M9tex)
   Donepezil Metabolite M9 [extracellular space] <=> Donepezil Metabolite M9 [periplasm]

449. Etravarine Dihydroxylated Glucuronide diffusion extracellular to periplasm (DOH_ETR_GLCtex)
   Etravarine Dihydroxylated Glucuronide [extracellular space] <=> Etravarine Dihydroxylated Glucuronide [periplasm]

450. Glucuronate transport in via proton symport Etravarine Dihydroxylated Glucuronide, periplasmatic (DOH_ETR_GLCt2pp)
   Etravarine Dihydroxylated Glucuronide [periplasm] + proton [periplasm] => Etravarine Dihydroxylated Glucuronide [cytosol] + proton [cytosol]

451. beta-glucuronidase reaction product export Etravarine Dihydroxylated (M4  M5  M6), periplasmatic (DOH_ETRtepp)
   Etravarine Dihydroxylated (M4, M5, M6) [cytosol] => Etravarine Dihydroxylated (M4, M5, M6) [periplasm]

452. Etravarine Dihydroxylated (M4, M5, M6) diffusion extracellular to periplasm (DOH_ETRtex)
   Etravarine Dihydroxylated (M4, M5, M6) [extracellular space] <=> Etravarine Dihydroxylated (M4, M5, M6) [periplasm]

453. Dihydroxyvoriconazole Glucuronide diffusion extracellular to periplasm (DOH_VCZ_GLCtex)
   Dihydroxyvoriconazole Glucuronide [extracellular space] <=> Dihydroxyvoriconazole Glucuronide [periplasm]

454. Glucuronate transport in via proton symport Dihydroxyvoriconazole Glucuronide, periplasmatic (DOH_VCZ_GLCt2pp)
   Dihydroxyvoriconazole Glucuronide [periplasm] + proton [periplasm] => Dihydroxyvoriconazole Glucuronide [cytosol] + proton [cytosol]

455. beta-glucuronidase reaction product export Dihydroxyvoriconazole, periplasmatic (DOH_VCZtepp)
   Dihydroxyvoriconazole [cytosol] => Dihydroxyvoriconazole [periplasm]

456. Dihydroxyvoriconazole diffusion extracellular to periplasm (DOH_VCZtex)
   Dihydroxyvoriconazole [extracellular space] <=> Dihydroxyvoriconazole [periplasm]

457. 2-deoxy-D-ribose diffusion extracellular to periplasm (DRIBtex)
   2-deoxy-D-ribose [extracellular space] <=> 2-deoxy-D-ribose [periplasm]

458. Deoxyribose transport via ABC system, periplasmatic (DRIBabcpp)
   ATP [cytosol] + 2-deoxy-D-ribose [periplasm] + Water [cytosol] => ADP [cytosol] + 2-deoxy-D-ribose [cytosol] + proton [cytosol] + hydrogenphosphate [cytosol]

459. Deoxyuridine diffusion extracellular to periplasm (DURItex)
   Deoxyuridine [extracellular space] <=> Deoxyuridine [periplasm]

460. deoxyuridine transport in via proton symport, periplasmatic (DURIt2pp)
   Deoxyuridine [periplasm] + proton [periplasm] => Deoxyuridine [cytosol] + proton [cytosol]

461. Dextrorphan O-Glucuronide diffusion extracellular to periplasm (DXO_GLCtex)
   Dextrorphan O-Glucuronide [extracellular space] <=> Dextrorphan O-Glucuronide [periplasm]

462. Glucuronate transport in via proton symport Dextrorphan O-Glucuronide, periplasmatic (DXO_GLCt2pp)
   Dextrorphan O-Glucuronide [periplasm] + proton [periplasm] => Dextrorphan O-Glucuronide [cytosol] + proton [cytosol]

463. beta-glucuronidase reaction product export Dextrorphan, periplasmatic (DXOtepp)
   Dextrorphan [cytosol] => Dextrorphan [periplasm]

464. Dextrorphan diffusion extracellular to periplasm (DXOtex)
   Dextrorphan [extracellular space] <=> Dextrorphan [periplasm]

465. Efavirenz Glucuronide diffusion extracellular to periplasm (EFV_GLCtex)
   Efavirenz Glucuronide [extracellular space] <=> Efavirenz Glucuronide [periplasm]

466. Glucuronate transport in via proton symport Efavirenz Glucuronide, periplasmatic (EFV_GLCt2pp)
   Efavirenz Glucuronide [periplasm] + proton [periplasm] => Efavirenz Glucuronide [cytosol] + proton [cytosol]

467. beta-glucuronidase reaction product export Efavirenz, periplasmatic (EFVtepp)
   Efavirenz [cytosol] => Efavirenz [periplasm]

468. Efavirenz diffusion extracellular to periplasm (EFVtex)
   Efavirenz [extracellular space] <=> Efavirenz [periplasm]

469. Eltrombopag Glucuronide (M2) diffusion extracellular to periplasm (ELTR_GLCtex)
   Eltrombopag Glucuronide (M2) [extracellular space] <=> Eltrombopag Glucuronide (M2) [periplasm]

470. Glucuronate transport in via proton symport Eltrombopag Glucuronide (M2), periplasmatic (ELTR_GLCt2pp)
   Eltrombopag Glucuronide (M2) [periplasm] + proton [periplasm] => Eltrombopag Glucuronide (M2) [cytosol] + proton [cytosol]

471. Eltrombopag M3 (Glucuronide Conjugate) diffusion extracellular to periplasm (ELTR_M3tex)
   Eltrombopag M3 (Glucuronide Conjugate) [extracellular space] <=> Eltrombopag M3 (Glucuronide Conjugate) [periplasm]

472. Glucuronate transport in via proton symport Eltrombopag M3 (Glucuronide Conjugate), periplasmatic (ELTR_M3t2pp)
   Eltrombopag M3 (Glucuronide Conjugate) [periplasm] + proton [periplasm] => Eltrombopag M3 (Glucuronide Conjugate) [cytosol] + proton [cytosol]

473. Eltrombopag M4 (Glucuronide Conjugate) diffusion extracellular to periplasm (ELTR_M4tex)
   Eltrombopag M4 (Glucuronide Conjugate) [extracellular space] <=> Eltrombopag M4 (Glucuronide Conjugate) [periplasm]

474. Glucuronate transport in via proton symport Eltrombopag M4 (Glucuronide Conjugate), periplasmatic (ELTR_M4t2pp)
   Eltrombopag M4 (Glucuronide Conjugate) [periplasm] + proton [periplasm] => Eltrombopag M4 (Glucuronide Conjugate) [cytosol] + proton [cytosol]

475. beta-glucuronidase reaction product export Eltrombopag, periplasmatic (ELTRtepp)
   Eltrombopag [cytosol] => Eltrombopag [periplasm]

476. Eltrombopag diffusion extracellular to periplasm (ELTRtex)
   Eltrombopag [extracellular space] <=> Eltrombopag [periplasm]

477. 17beta-estradiol 3-glucosiduronic acid diffusion extracellular to periplasm (ESTRADIOLGLCtex)
   17beta-estradiol 3-glucosiduronic acid [extracellular space] <=> 17beta-estradiol 3-glucosiduronic acid [periplasm]

478. Glucuronate transport in via proton symport estradiol-17-glucuronide, periplasmatic (ESTRADIOLGLCt2ipp)
   17beta-estradiol 3-glucosiduronic acid [periplasm] + proton [periplasm] => 17beta-estradiol 3-glucosiduronic acid [cytosol] + proton [cytosol]

479. beta-glucuronidase reaction product export estradiol, periplasmatic (ESTRADIOLtepp)
   Estradiol c [cytosol] => Estradiol c [periplasm]

480. estradiol diffusion extracellular to periplasm (ESTRADIOLtex)
   Estradiol c [extracellular space] <=> Estradiol c [periplasm]

481. 16-Glucuronide-estriol diffusion extracellular to periplasm (ESTRIOLGLCtex)
   16-Glucuronide-estriol [extracellular space] <=> 16-Glucuronide-estriol [periplasm]

482. Glucuronate transport in via proton symport estriol-16-glucuronide, periplasmatic (ESTRIOLGLCt2pp)
   16-Glucuronide-estriol [periplasm] + proton [periplasm] => 16-Glucuronide-estriol [cytosol] + proton [cytosol]

483. beta-glucuronidase reaction product export estriol, periplasmatic (ESTRIOLtepp)
   Estriol c [cytosol] => Estriol c [periplasm]

484. estriol diffusion extracellular to periplasm (ESTRIOLtex)
   Estriol c [extracellular space] <=> Estriol c [periplasm]

485. estrone 3-glucosiduronic acid diffusion extracellular to periplasm (ESTRONEGLCtex)
   estrone 3-glucosiduronic acid [extracellular space] <=> estrone 3-glucosiduronic acid [periplasm]

486. Glucuronate transport in via proton symport Estrone-3-glucuronide, periplasmatic (ESTRONEGLCt2pp)
   estrone 3-glucosiduronic acid [periplasm] + proton [periplasm] => estrone 3-glucosiduronic acid [cytosol] + proton [cytosol]

487. estrone diffusion extracellular to periplasm (ESTRONEtex)
   Estrone cytosol [extracellular space] <=> Estrone cytosol [periplasm]

488. beta-glucuronidase reaction product export estrone, periplasmatic (ESTRONEtpp)
   Estrone cytosol [cytosol] => Estrone cytosol [periplasm]

489. etha[c] diffusion extracellular to periplasm (ETHAtex)
   Ethanolamine [extracellular space] <=> Ethanolamine [periplasm]

490. Ethanolamine transport in via proton symport, periplasmatic (ETHAt2pp)
   Ethanolamine [periplasm] + proton [periplasm] => Ethanolamine [cytosol] + proton [cytosol]

491. ethanesulfonate diffusion extracellular to periplasm (ETHSO3tex)
   ethanesulfonate [extracellular space] <=> ethanesulfonate [periplasm]

492. ethanesulfonate transport via ABC system, periplasmatic (ETHSO3abcpp)
   ATP [cytosol] + ethanesulfonate [periplasm] + Water [cytosol] => ADP [cytosol] + ethanesulfonate [cytosol] + proton [cytosol] + hydrogenphosphate [cytosol]

493. ethanol diffusion extracellular to periplasm (ETOHtex)
   Ethanol [extracellular space] <=> Ethanol [periplasm]

494. ethanol reversible transport via proton symport, periplasmatic (ETOHt2rpp)
   Ethanol [periplasm] + proton [periplasm] <=> Ethanol [cytosol] + proton [cytosol]

495. Ezetimibe Glucuronide diffusion extracellular to periplasm (EZTMB_GLCtex)
   Ezetimibe Glucuronide [extracellular space] <=> Ezetimibe Glucuronide [periplasm]

496. Glucuronate transport in via proton symport Ezetimibe Glucuronide, periplasmatic (EZTMB_GLCt2pp)
   Ezetimibe Glucuronide [periplasm] + proton [periplasm] => Ezetimibe Glucuronide [cytosol] + proton [cytosol]

497. beta-glucuronidase reaction product export Ezetimibe, periplasmatic (EZTMBtepp)
   Ezetimibe [cytosol] => Ezetimibe [periplasm]

498. Ezetimibe diffusion extracellular to periplasm (EZTMBtex)
   Ezetimibe [extracellular space] <=> Ezetimibe [periplasm]

499. formaldehyde diffusion extracellular to periplasm (FALDtex)
   formaldehyde [extracellular space] <=> formaldehyde [periplasm]

500. Free Diffusion, periplasmatic (r1421pp)
   formaldehyde [periplasm] <=> formaldehyde [cytosol]

501. 5-Fluorocytosine diffusion extracellular to periplasm (FCSNtex)
   5-Fluorocytosine [extracellular space] <=> 5-Fluorocytosine [periplasm]

502. 5-fluorocytosine transport via Faciliated Diffusion, periplasmatic (FCSNtpp)
   5-Fluorocytosine [periplasm] <=> 5-Fluorocytosine [cytosol]

503. Fe2+ diffusion extracellular to periplasm (FE2tex)
   Fe2+ [extracellular space] <=> Fe2+ [periplasm]

504. iron (II) transport via ABC system, periplasmatic (FE2abcpp)
   ATP [cytosol] + Fe2+ [periplasm] + Water [cytosol] => ADP [cytosol] + Fe2+ [cytosol] + proton [cytosol] + hydrogenphosphate [cytosol]

505. Fe3+ diffusion extracellular to periplasm (FE3tex)
   Fe3+ [extracellular space] <=> Fe3+ [periplasm]

506. iron (III) transport via ABC system, periplasmatic (FE3abcpp), EC 3.6.3.30
   ATP [cytosol] + Fe3+ [periplasm] + Water [cytosol] => ADP [cytosol] + Fe3+ [cytosol] + proton [cytosol] + hydrogenphosphate [cytosol]

507. iron III transport, periplasmatic (FE3t4pp)
   Fe3+ [periplasm] => Fe3+ [cytosol]

508. Ferrichrome diffusion extracellular to periplasm (FECRMtex)
   Ferrichrome [extracellular space] <=> Ferrichrome [periplasm]

509. Ferrichrome transport via ABC module, periplasmatic (FECRMabcpp), EC 3.6.3.34
   ATP [cytosol] + Ferrichrome [periplasm] + Water [cytosol] => ADP [cytosol] + Ferrichrome [cytosol] + proton [cytosol] + hydrogenphosphate [cytosol]

510. Folate secretion, periplasmatic (FOLtepp)
   Folate [cytosol] => Folate [periplasm]

511. Folate diffusion extracellular to periplasm (FOLtex)
   Folate [extracellular space] <=> Folate [periplasm]

512. Formate diffusion extracellular to periplasm (FORtex)
   Formate [extracellular space] <=> Formate [periplasm]

513. formate transport in via proton symport, periplasmatic (FORt2rpp)
   Formate [periplasm] + proton [periplasm] <=> Formate [cytosol] + proton [cytosol]

514. D-Fructuronate diffusion extracellular to periplasm (FRUURtex)
   D-Fructuronate [extracellular space] <=> D-Fructuronate [periplasm]

515. D-fructuronate transport via proton symport, reversible, periplasmatic (FRUURt2rpp)
   D-Fructuronate [periplasm] + proton [periplasm] <=> D-Fructuronate [cytosol] + proton [cytosol]

516. D-Fructose diffusion extracellular to periplasm (FRUtex)
   D-Fructose [extracellular space] <=> D-Fructose [periplasm]

517. D-fructose transport via PEP:Pyr PTS, periplasmatic (FRUptspp)
   D-Fructose [periplasm] + Phosphoenolpyruvate [cytosol] => D-Fructose 1-phosphate [cytosol] + Pyruvate [cytosol]

518. L-Fucose 1-phosphate diffusion extracellular to periplasm (FUC1P_Ltex)
   L-Fucose 1-phosphate [extracellular space] <=> L-Fucose 1-phosphate [periplasm]

519. Fucose 1-phosphate transport via phosphate antiport, periplasmatic (F1PPtpp)
   L-Fucose 1-phosphate [periplasm] + 2 hydrogenphosphate [cytosol] <=> L-Fucose 1-phosphate [cytosol] + 2 hydrogenphosphate [periplasm]

520. Fumarate diffusion extracellular to periplasm (FUMtex)
   Fumarate [extracellular space] <=> Fumarate [periplasm]

521. Fumarate transport via proton symport (2 H), periplasmatic (FUMt2_2pp)
   Fumarate [periplasm] + 2 proton [periplasm] => Fumarate [cytosol] + 2 proton [cytosol]

522. Fumarate transport via diffusion, periplasmatic (FUMtpp)
   Fumarate [cytosol] <=> Fumarate [periplasm]

523. fumarate irreversible transport via symport, periplasmatic (FUMt2pp)
   Fumarate [periplasm] + proton [periplasm] => Fumarate [cytosol] + proton [cytosol]

524. fluvstatin-glucuronide diffusion extracellular to periplasm (FVSGLUCtex)
   fluvstatin-glucuronide [extracellular space] <=> fluvstatin-glucuronide [periplasm]

525. Glucuronate transport in via proton symport fluvstatin-glucuronide, periplasmatic (FVSGLUCt2pp)
   fluvstatin-glucuronide [periplasm] + proton [periplasm] => fluvstatin-glucuronide [cytosol] + proton [cytosol]

526. des-isopropyl-dihydro-fluvastatin-tetranor-glucuronide diffusion extracellular to periplasm (FVSTETGLUtex)
   des-isopropyl-dihydro-fluvastatin-tetranor-glucuronide [extracellular space] <=> des-isopropyl-dihydro-fluvastatin-tetranor-glucuronide [periplasm]

527. Glucuronate transport in via proton symport des-isopropyl-dihydro-fluvastatin-tetranor-glucuronide, periplasmatic (FVSTETGLUt2pp)
   des-isopropyl-dihydro-fluvastatin-tetranor-glucuronide [periplasm] + proton [periplasm] => des-isopropyl-dihydro-fluvastatin-tetranor-glucuronide [cytosol] + proton [cytosol]

528. beta-glucuronidase reaction product export des-isopropyl-dihydro-fluvastatin-tetranor, periplasmatic (FVSTETtepp)
   des-isopropyl-dihydro-fluvastatin-tetranor [cytosol] => des-isopropyl-dihydro-fluvastatin-tetranor [periplasm]

529. des-isopropyl-dihydro-fluvastatin-tetranor diffusion extracellular to periplasm (FVSTETtex)
   des-isopropyl-dihydro-fluvastatin-tetranor [extracellular space] <=> des-isopropyl-dihydro-fluvastatin-tetranor [periplasm]

530. beta-glucuronidase reaction product export fluvastatin, periplasmatic (FVStepp)
   fluvastatin [cytosol] => fluvastatin [periplasm]

531. fluvastatin diffusion extracellular to periplasm (FVStex)
   fluvastatin [extracellular space] <=> fluvastatin [periplasm]

532. D-Glucose 6-phosphate diffusion extracellular to periplasm (G6Ptex)
   D-Glucose 6-phosphate [extracellular space] <=> D-Glucose 6-phosphate [periplasm]

533. Glucose-6-phosphate transport via phosphate antiport, periplasmatic (G6Pt6_2pp)
   D-Glucose 6-phosphate [periplasm] + 2 hydrogenphosphate [cytosol] => D-Glucose 6-phosphate [cytosol] + 2 hydrogenphosphate [periplasm]

534. D-Galactonate diffusion extracellular to periplasm (GALCTN_Dtex)
   D-Galactonate [extracellular space] <=> D-Galactonate [periplasm]

535. D-galactonate transport via proton symport, reversible, periplasmatic (GALCTNt2rpp)
   D-Galactonate [periplasm] + proton [periplasm] <=> D-Galactonate [cytosol] + proton [cytosol]

536. D-Galactarate diffusion extracellular to periplasm (GALCT_Dtex)
   D-Galactarate [extracellular space] <=> D-Galactarate [periplasm]

537. galactarate transport in via proton symport, periplasmatic (GALACtpp)
   D-Galactarate [periplasm] + proton [periplasm] <=> D-Galactarate [cytosol] + proton [cytosol]

538. galactitol diffusion extracellular to periplasm (GALTtex)
   galactitol [extracellular space] <=> galactitol [periplasm]

539. Galactitol transport via PEP:Pyr PTS, periplasmatic (GALTptspp)
   galactitol [periplasm] + Phosphoenolpyruvate [cytosol] => Galactitol 1-phosphate [cytosol] + Pyruvate [cytosol]

540. galacturonate transport in via proton symport, periplasmatic (GALURt2rpp)
   D-Galacturonate [cytosol] + proton [cytosol] <=> D-Galacturonate [periplasm] + proton [periplasm]

541. D-Galacturonate diffusion extracellular to periplasm (GALURtex)
   D-Galacturonate [extracellular space] <=> D-Galacturonate [periplasm]

542. D-Galactose diffusion extracellular to periplasm (GALtex)
   D-Galactose [extracellular space] <=> D-Galactose [periplasm]

543. D-galactose transport via ABC system, periplasmatic (GALabcpp), EC 3.6.3.17
   ATP [cytosol] + D-Galactose [periplasm] + Water [cytosol] => ADP [cytosol] + D-Galactose [cytosol] + proton [cytosol] + hydrogenphosphate [cytosol]

544. Galactose Transport (Uniport), periplasmatic (GALt1rpp)
   D-Galactose [periplasm] <=> D-Galactose [cytosol]

545. D-Galactose Transport via Proton Symport, periplasmatic (GALt2_2ipp)
   D-Galactose [periplasm] + 2 proton [periplasm] => D-Galactose [cytosol] + 2 proton [cytosol]

546. D-Glucosamine diffusion extracellular to periplasm (GAMtex)
   D-Glucosamine [extracellular space] <=> D-Glucosamine [periplasm]

547. D-glucosamine transport via PEP:Pyr PTS, periplasmatic (GAMptspp)
   D-Glucosamine [periplasm] + Phosphoenolpyruvate [cytosol] => D-Glucosamine 6-phosphate [cytosol] + Pyruvate [cytosol]

548. gamma-butyrobetaine transport, periplasmatic (GBBTNtpp)
   gamma-butyrobetaine [cytosol] => gamma-butyrobetaine [periplasm]

549. glucuronide-conjugate of 3-methoxy-acetaminophen diffusion extracellular to periplasm (GLC3MEACPtex)
   glucuronide-conjugate of 3-methoxy-acetaminophen [extracellular space] <=> glucuronide-conjugate of 3-methoxy-acetaminophen [periplasm]

550. Glucuronate transport in via proton symport glucuronide-conjugate of 3-methoxy-acetaminophen, periplasmatic (GLC3MEACPt2pp)
   glucuronide-conjugate of 3-methoxy-acetaminophen [periplasm] + proton [periplasm] => glucuronide-conjugate of 3-methoxy-acetaminophen [cytosol] + proton [cytosol]

551. D-gluconate diffusion extracellular to periplasm (GLCNtex)
   D-gluconate [extracellular space] <=> D-gluconate [periplasm]

552. D-gluconate transport via proton symport, reversible, periplasmatic (GLCNt2rpp)
   D-gluconate [periplasm] + proton [periplasm] <=> D-gluconate [cytosol] + proton [cytosol]

553. D-glucarate(2-) diffusion extracellular to periplasm (GLCRtex)
   D-glucarate(2-) [extracellular space] <=> D-glucarate(2-) [periplasm]

554. glucarate transport in via proton symport, periplasmatic (GLCRt2pp)
   D-glucarate(2-) [periplasm] + proton [periplasm] <=> D-glucarate(2-) [cytosol] + proton [cytosol]

555. D-glucuronate diffusion extracellular to periplasm (GLCURtex)
   D-glucuronate [extracellular space] <=> D-glucuronate [periplasm]

556. glucuronate transport in via proton symport, periplasmatic (GLCURt2rpp)
   D-glucuronate [periplasm] + proton [periplasm] <=> D-glucuronate [cytosol] + proton [cytosol]

557. D-glucose diffusion extracellular to periplasm (GLC_Dtex)
   D-glucose [extracellular space] <=> D-glucose [periplasm]

558. D-glucose transport via ABC system, periplasmatic (GLCabcpp), EC 3.6.3.17
   ATP [cytosol] + D-glucose [periplasm] + Water [cytosol] => ADP [cytosol] + D-glucose [cytosol] + proton [cytosol] + hydrogenphosphate [cytosol]

559. D-glucose transport via PEP:Pyr PTS, periplasmatic (GLCptspp)
   D-glucose [periplasm] + Phosphoenolpyruvate [cytosol] => D-Glucose 6-phosphate [cytosol] + Pyruvate [cytosol]

560. L-glutamine diffusion extracellular to periplasm (GLN_Ltex)
   L-glutamine [extracellular space] <=> L-glutamine [periplasm]

561. L-glutamine transport via ABC system, periplasmatic (GLNabcpp), EC 3.6.3.21
   ATP [cytosol] + L-glutamine [periplasm] + Water [cytosol] => ADP [cytosol] + L-glutamine [cytosol] + proton [cytosol] + hydrogenphosphate [cytosol]

562. L-glutamine reversible transport via proton symport, periplasmatic (GLNt2rpp)
   L-glutamine [periplasm] + proton [periplasm] <=> L-glutamine [cytosol] + proton [cytosol]

563. Galantamine Glucuronide diffusion extracellular to periplasm (GLTMN_GLCtex)
   Galantamine Glucuronide [extracellular space] <=> Galantamine Glucuronide [periplasm]

564. Glucuronate transport in via proton symport Galantamine Glucuronide, periplasmatic (GLTMN_GLCt2pp)
   Galantamine Glucuronide [periplasm] + proton [periplasm] => Galantamine Glucuronide [cytosol] + proton [cytosol]

565. beta-glucuronidase reaction product export Galantamine, periplasmatic (GLTMNtepp)
   Galantamine [cytosol] => Galantamine [periplasm]

566. Galantamine diffusion extracellular to periplasm (GLTMNtex)
   Galantamine [extracellular space] <=> Galantamine [periplasm]

567. L-glutamate diffusion extracellular to periplasm (GLU_Ltex)
   L-glutamate [extracellular space] <=> L-glutamate [periplasm]

568. L-glutamate transport via ABC system, periplasmatic (GLUabcpp), EC 3.6.3.21
   ATP [cytosol] + L-glutamate [periplasm] + Water [cytosol] => ADP [cytosol] + L-glutamate [cytosol] + proton [cytosol] + hydrogenphosphate [cytosol]

569. L-glutamate transport in via proton symport, periplasmatic (GLUt2pp)
   L-glutamate [periplasm] + proton [periplasm] => L-glutamate [cytosol] + proton [cytosol]

570. Major Facilitator (Mfs) Tcdb:2.A.18.6.3, periplasmatic (r1144pp)
   L-glutamate [periplasm] + Sodium [periplasm] => L-glutamate [cytosol] + Sodium [cytosol]

571. Glycyl-L-asparagine diffusion extracellular to periplasm (GLYASNtex)
   Glycyl-L-asparagine [extracellular space] <=> Glycyl-L-asparagine [periplasm]